Pathway: Glycolysis / Gluconeogenesis - Dolichospermum sp. DET69
KEGG pathway dot00010
Organism: Dolichospermum sp. DET69 (Prokaryotes > Bacteria > Cyanobacteriota > Dolichospermum)
Genes are placed on KEGG's reference pathway by orthology. The organism may not use every step.
Only part of this genome's gene assignments is listed here.
Class: Metabolism > Carbohydrate metabolism

## Glycolysis (Embden-Meyerhof pathway), glucose => pyruvate (module M00001, complete in this genome)
1) alpha-D-Glucose => alpha-D-Glucose 6-phosphate. ATP + alpha-D-Glucose <=> ADP + alpha-D-Glucose 6-phosphate (R01786, EC 2.7.1.2). Catalysed by glucokinase: EZY12_11825. Alternatively: Polyphosphate + alpha-D-Glucose <=> Polyphosphate + alpha-D-Glucose 6-phosphate (R02189, EC 2.7.1.63). Catalysed by polyphosphate glucokinase: EZY12_11170.
2) alpha-D-Glucose 6-phosphate <=> D-Fructose 6-phosphate. Reaction R13199.
3) D-Fructose 6-phosphate => D-Fructose 1,6-bisphosphate. Reaction R00756 or R05805.
4) D-Fructose 1,6-bisphosphate <=> Glycerone phosphate + D-Glyceraldehyde 3-phosphate (R01068, EC 4.1.2.13). Catalysed by fructose-bisphosphate aldolase, class II: fba (EZY12_22830).
5) Glycerone phosphate <=> D-Glyceraldehyde 3-phosphate. Reaction R01015.
6) D-Glyceraldehyde 3-phosphate <=> 3-Phospho-D-glyceroyl phosphate. D-Glyceraldehyde 3-phosphate + Orthophosphate + NAD+ <=> 3-Phospho-D-glyceroyl phosphate + NADH + H+ (R01061, EC 1.2.1.12, 1.2.1.59). Catalysed by glyceraldehyde 3-phosphate dehydrogenase (phosphorylating): gap (EZY12_00650); glyceraldehyde-3-phosphate dehydrogenase (NAD(P)+) (phosphorylating): EZY12_01520. Alternatively: D-Glyceraldehyde 3-phosphate + Orthophosphate + NADP+ <=> 3-Phospho-D-glyceroyl phosphate + NADPH + H+ (R01063, EC 1.2.1.59). Catalysed by glyceraldehyde-3-phosphate dehydrogenase (NAD(P)+) (phosphorylating): EZY12_01520.
7) 3-Phospho-D-glyceroyl phosphate <=> 3-Phospho-D-glycerate. Reaction R01512.
8) 3-Phospho-D-glycerate <=> 2-Phospho-D-glycerate. Reaction R01518.
9) 2-Phospho-D-glycerate <=> Phosphoenolpyruvate. 2-Phospho-D-glycerate <=> Phosphoenolpyruvate + H2O (R00658, EC 4.2.1.11). Catalysed by enolase 1/2/3: eno (EZY12_25000).
10) Phosphoenolpyruvate => Pyruvate. Reaction R00200.

## Pyruvate oxidation, pyruvate => acetyl-CoA (module M00307, complete in this genome)
1) Pyruvate + Thiamin diphosphate => 2-(alpha-Hydroxyethyl)thiamine diphosphate. Pyruvate + Thiamin diphosphate <=> 2-(alpha-Hydroxyethyl)thiamine diphosphate + CO2 (R00014, EC 1.2.4.1). Catalysed by pyruvate dehydrogenase E1 component subunit alpha: pdhA (EZY12_20800); pyruvate dehydrogenase E1 component subunit beta: EZY12_23775.
2) 2-(alpha-Hydroxyethyl)thiamine diphosphate + Enzyme N6-(lipoyl)lysine <=> [Dihydrolipoyllysine-residue acetyltransferase] S-acetyldihydrolipoyllysine + Thiamin diphosphate (R03270, EC 1.2.4.1). Catalysed by pyruvate dehydrogenase E1 component subunit alpha: pdhA; pyruvate dehydrogenase E1 component subunit beta: EZY12_23775.
3) [Dihydrolipoyllysine-residue acetyltransferase] S-acetyldihydrolipoyllysine <=> Acetyl-CoA + Enzyme N6-(dihydrolipoyl)lysine. Reaction R02569.
Alternative to steps 1-3: Pyruvate => Acetyl-CoA. Pyruvate + CoA + NAD+ <=> Acetyl-CoA + CO2 + NADH + H+ (R00209, EC 1.2.1.104). Catalysed by pyruvate dehydrogenase E1 component subunit alpha: pdhA; pyruvate dehydrogenase E1 component subunit beta: EZY12_23775; dihydrolipoyl dehydrogenase: lpdA (EZY12_05040). Alternatively: 2 Reduced ferredoxin + Acetyl-CoA + CO2 + 2 H+ <=> 2 Oxidized ferredoxin + Pyruvate + CoA (R01196, EC 1.2.7.1). Catalysed by pyruvate-ferredoxin/flavodoxin oxidoreductase: nifJ (EZY12_08555), nifJ (EZY12_19555). Alternatively: Pyruvate + CoA + Oxidized flavodoxin <=> Acetyl-CoA + CO2 + Reduced flavodoxin (R10866, EC 1.2.8.1). Catalysed by pyruvate-ferredoxin/flavodoxin oxidoreductase: nifJ.
4) Enzyme N6-(dihydrolipoyl)lysine <=> Enzyme N6-(lipoyl)lysine. Enzyme N6-(dihydrolipoyl)lysine + NAD+ <=> Enzyme N6-(lipoyl)lysine + NADH + H+ (R07618, EC 1.8.1.4). Catalysed by dihydrolipoyl dehydrogenase: lpdA.

## Further reactions
D-Fructose 1,6-bisphosphate => D-Fructose 6-phosphate. D-Fructose 1,6-bisphosphate + H2O <=> D-Fructose 6-phosphate + Orthophosphate (R00762, EC 3.1.3.11). Catalysed by fructose-1,6-bisphosphatase I: fbp (EZY12_13615); fructose-1,6-bisphosphatase II / sedoheptulose-1,7-bisphosphatase: glpX (EZY12_19805).
beta-D-Glucose => beta-D-Glucose 6-phosphate. ATP + beta-D-Glucose <=> ADP + beta-D-Glucose 6-phosphate (R01600, EC 2.7.1.2). Catalysed by glucokinase: EZY12_11825.
beta-D-Glucose => beta-D-Glucose 6-phosphate. Polyphosphate + beta-D-Glucose <=> Polyphosphate + beta-D-Glucose 6-phosphate (R02187, EC 2.7.1.63). Catalysed by polyphosphate glucokinase: EZY12_11170.
Acetate => Acetyl-CoA. ATP + Acetate + CoA <=> AMP + Diphosphate + Acetyl-CoA (R00235, EC 6.2.1.1). Catalysed by acetyl-CoA synthetase: acs (EZY12_02575).
Ethanol <=> Acetaldehyde. Ethanol + NAD+ <=> Acetaldehyde + NADH + H+ (R00754, EC 1.1.1.1). Catalysed by S-(hydroxymethyl)glutathione dehydrogenase / alcohol dehydrogenase: EZY12_20730.

## Modules complete in this genome
Glycolysis, core module involving three-carbon compounds (M00002)
Glycolysis (Embden-Meyerhof pathway), glucose => pyruvate (M00001)
Pyruvate oxidation, pyruvate => acetyl-CoA (M00307)
